A KEGG organism pathway
Organism: Actinobacillus genomosp. 1 (Prokaryotes > Bacteria > other Gammaproteobacteria > Actinobacillus)
The steps and any description are KEGG's general ones. This genome's genes are matched to them by orthology.

[Reaction sequence 1]
(1) Pyruvate => (S)-2-Acetolactate. (S)-2-Acetolactate + CO2 <=> 2 Pyruvate (R00226, EC 2.2.1.6). Catalysed by acetolactate synthase I/II/III large subunit: ilvG (NYR63_00520), NYR63_03720; acetolactate synthase I/III small subunit: ilvN (NYR63_03725); acetolactate synthase II small subunit: ilvM (NYR63_00515).
(2) (S)-2-Acetolactate <=> 3-Hydroxy-3-methyl-2-oxobutanoic acid (R05071, EC 1.1.1.86). Catalysed by ketol-acid reductoisomerase: ilvC (NYR63_10290).
(3) 3-Hydroxy-3-methyl-2-oxobutanoic acid => (R)-2,3-Dihydroxy-3-methylbutanoate. (R)-2,3-Dihydroxy-3-methylbutanoate + NADP+ <=> 3-Hydroxy-3-methyl-2-oxobutanoic acid + NADPH + H+ (R04440, EC 1.1.1.86). Catalysed by ketol-acid reductoisomerase: ilvC.
  Alternative to steps 2-3: (S)-2-Acetolactate => (R)-2,3-Dihydroxy-3-methylbutanoate. (R)-2,3-Dihydroxy-3-methylbutanoate + NADP+ <=> (S)-2-Acetolactate + NADPH + H+ (R04439, EC 1.1.1.86). Catalysed by ketol-acid reductoisomerase: ilvC.
(4) (R)-2,3-Dihydroxy-3-methylbutanoate => 3-Methyl-2-oxobutanoic acid. (R)-2,3-Dihydroxy-3-methylbutanoate <=> 3-Methyl-2-oxobutanoic acid + H2O (R04441, EC 4.2.1.9). Catalysed by dihydroxy-acid dehydratase: ilvD (NYR63_00510).
(5) 3-Methyl-2-oxobutanoic acid <=> L-Valine. L-Valine + 2-Oxoglutarate <=> 3-Methyl-2-oxobutanoic acid + L-Glutamate (R01214, EC 2.6.1.42). Catalysed by branched-chain amino acid aminotransferase: NYR63_00390.
(6) New starting compound: 2-Oxobutanoate => (S)-2-Aceto-2-hydroxybutanoate. Pyruvate + 2-Oxobutanoate <=> (S)-2-Aceto-2-hydroxybutanoate + CO2 (R08648, EC 2.2.1.6). Catalysed by acetolactate synthase I/II/III large subunit: ilvG, NYR63_03720; acetolactate synthase I/III small subunit: ilvN; acetolactate synthase II small subunit: ilvM.
(7) (S)-2-Aceto-2-hydroxybutanoate <=> (R)-3-Hydroxy-3-methyl-2-oxopentanoate (R05069, EC 1.1.1.86). Catalysed by ketol-acid reductoisomerase: ilvC.
(8) (R)-3-Hydroxy-3-methyl-2-oxopentanoate => (R)-2,3-Dihydroxy-3-methylpentanoate. (R)-2,3-Dihydroxy-3-methylpentanoate + NADP+ <=> (R)-3-Hydroxy-3-methyl-2-oxopentanoate + NADPH + H+ (R05068, EC 1.1.1.86). Catalysed by ketol-acid reductoisomerase: ilvC.
(9) (R)-2,3-Dihydroxy-3-methylpentanoate => (S)-3-Methyl-2-oxopentanoic acid. (R)-2,3-Dihydroxy-3-methylpentanoate <=> (S)-3-Methyl-2-oxopentanoic acid + H2O (R05070, EC 4.2.1.9). Catalysed by dihydroxy-acid dehydratase: ilvD.
(10) (S)-3-Methyl-2-oxopentanoic acid <=> L-Isoleucine. L-Isoleucine + 2-Oxoglutarate <=> (S)-3-Methyl-2-oxopentanoic acid + L-Glutamate (R02199, EC 2.6.1.42). Catalysed by branched-chain amino acid aminotransferase: NYR63_00390.

[Reaction sequence 2]
(1) L-Glutamate => N-Acetyl-L-glutamate. Acetyl-CoA + L-Glutamate <=> CoA + N-Acetyl-L-glutamate (R00259, EC 2.3.1.1). Catalysed by amino-acid N-acetyltransferase: argA (NYR63_03585).
(2) N-Acetyl-L-glutamate => N-Acetyl-L-glutamate 5-phosphate. ATP + N-Acetyl-L-glutamate <=> ADP + N-Acetyl-L-glutamate 5-phosphate (R02649, EC 2.7.2.8). Catalysed by acetylglutamate kinase: argB (NYR63_01330).
(3) N-Acetyl-L-glutamate 5-phosphate => N-Acetyl-L-glutamate 5-semialdehyde. N-Acetyl-L-glutamate 5-semialdehyde + Orthophosphate + NADP+ <=> N-Acetyl-L-glutamate 5-phosphate + NADPH + H+ (R03443, EC 1.2.1.38). Catalysed by N-acetyl-gamma-glutamyl-phosphate reductase: argC (NYR63_01325).
(4) N-Acetyl-L-glutamate 5-semialdehyde => N-Acetylornithine. N-Acetylornithine + 2-Oxoglutarate <=> N-Acetyl-L-glutamate 5-semialdehyde + L-Glutamate (R02283, EC 2.6.1.11). Catalysed by acetylornithine/N-succinyldiaminopimelate aminotransferase: NYR63_01335.
(5) N-Acetylornithine => L-Ornithine. N-Acetylornithine + H2O <=> Acetate + L-Ornithine (R00669, EC 3.5.1.16). Catalysed by acetylornithine deacetylase: argE (NYR63_05665).

[Reaction sequence 3]
(1) 3-Methyl-2-oxobutanoic acid + Acetyl-CoA => alpha-Isopropylmalate. alpha-Isopropylmalate + CoA <=> Acetyl-CoA + 3-Methyl-2-oxobutanoic acid + H2O (R01213, EC 2.3.3.13). Catalysed by 2-isopropylmalate synthase: leuA (NYR63_02140).
(2) alpha-Isopropylmalate => (2R,3S)-3-Isopropylmalate. alpha-Isopropylmalate <=> 2-Isopropylmaleate + H2O (R03968, EC 4.2.1.33). Catalysed by 3-isopropylmalate/(R)-2-methylmalate dehydratase large subunit: leuC (NYR63_00720); 3-isopropylmalate/(R)-2-methylmalate dehydratase small subunit: leuD (NYR63_00715). Then: (2R,3S)-3-Isopropylmalate <=> 2-Isopropylmaleate + H2O (R04001, EC 4.2.1.33). Catalysed by 3-isopropylmalate/(R)-2-methylmalate dehydratase large subunit: leuC; 3-isopropylmalate/(R)-2-methylmalate dehydratase small subunit: leuD.
(3) (2R,3S)-3-Isopropylmalate => 4-Methyl-2-oxopentanoate. (2R,3S)-3-Isopropylmalate + NAD+ <=> (2S)-2-Isopropyl-3-oxosuccinate + NADH + H+ (R04426, EC 1.1.1.85). Catalysed by 3-isopropylmalate dehydrogenase: leuB (NYR63_02415). Then: 4-Methyl-2-oxopentanoate + CO2 <=> (2S)-2-Isopropyl-3-oxosuccinate (R01652). Non-enzymatic.

[Reaction sequence 4 (genes listed for only part of it)]
(1) L-Aspartate => 4-Phospho-L-aspartate. ATP + L-Aspartate <=> ADP + 4-Phospho-L-aspartate (R00480, EC 2.7.2.4). Catalysed by aspartate kinase: lysC (NYR63_03630).
(2) 4-Phospho-L-aspartate => L-Aspartate 4-semialdehyde. L-Aspartate 4-semialdehyde + Orthophosphate + NADP+ <=> 4-Phospho-L-aspartate + NADPH + H+ (R02291, EC 1.2.1.11). Catalysed by aspartate-semialdehyde dehydrogenase: asd (NYR63_00025).
(3) L-Aspartate 4-semialdehyde => L-2,4-Diaminobutanoate. L-Glutamate + L-Aspartate 4-semialdehyde <=> 2-Oxoglutarate + L-2,4-Diaminobutanoate (R06977, EC 2.6.1.76). Catalysed by diaminobutyrate-2-oxoglutarate transaminase: NYR63_10865.
(4) L-2,4-Diaminobutanoate => N(gamma)-Acetyldiaminobutyrate. Reaction R06978. No gene is listed for this step.
(5) N(gamma)-Acetyldiaminobutyrate => Ectoine. Reaction R06979. No gene is listed for this step.

[Reaction sequence 5 (genes listed for only part of it)]
(1) Pyruvate => (R)-2-Methylmalate. Reaction R07399. No gene is listed for this step.
(2) (R)-2-Methylmalate => 2-Methylmaleate. (R)-2-Methylmalate <=> 2-Methylmaleate + H2O (R03896, EC 4.2.1.35). Catalysed by 3-isopropylmalate/(R)-2-methylmalate dehydratase large subunit: leuC; 3-isopropylmalate/(R)-2-methylmalate dehydratase small subunit: leuD.
(3) 2-Methylmaleate => D-erythro-3-Methylmalate. 2-Methylmaleate + H2O <=> D-erythro-3-Methylmalate (R03898, EC 4.2.1.35). Catalysed by 3-isopropylmalate/(R)-2-methylmalate dehydratase large subunit: leuC; 3-isopropylmalate/(R)-2-methylmalate dehydratase small subunit: leuD.
(4) D-erythro-3-Methylmalate => 2-Oxobutanoate. 2-Oxobutanoate + CO2 + NADH + H+ <=> D-erythro-3-Methylmalate + NAD+ (R00994, EC 1.1.1.85). Catalysed by 3-isopropylmalate dehydrogenase: leuB.

[Further reactions]
  2-Oxoglutarate <=> L-Glutamate. L-Alanine + 2-Oxoglutarate <=> Pyruvate + L-Glutamate (R00258, EC 2.6.1.2). Catalysed by alanine-synthesizing transaminase: NYR63_01155.
  Links 2-Oxoglutarate + L-Phenylalanine and L-Glutamate + Phenylpyruvate. L-Phenylalanine + 2-Oxoglutarate <=> Phenylpyruvate + L-Glutamate (R00694, EC 2.6.1.1). Catalysed by aspartate aminotransferase: NYR63_03400.
  Links 2-Oxoglutarate + L-Tyrosine and L-Glutamate + 3-(4-Hydroxyphenyl)pyruvate. L-Tyrosine + 2-Oxoglutarate <=> 3-(4-Hydroxyphenyl)pyruvate + L-Glutamate (R00734, EC 2.6.1.1). Catalysed by aspartate aminotransferase: NYR63_03400.
  2-Oxoglutarate => Succinyl-CoA. 2-Oxoglutarate + CoA + NAD+ <=> Succinyl-CoA + CO2 + NADH + H+ (R08549, EC 1.2.1.105). Catalysed by 2-oxoglutarate dehydrogenase E1 component: sucA (NYR63_02525); dihydrolipoyl dehydrogenase: lpdA (NYR63_04060); 2-oxoglutarate dehydrogenase E2 component (dihydrolipoamide succinyltransferase): odhB (NYR63_02520).
  2-Oxoadipate => Glutaryl-CoA. 2-Oxoadipate + CoA + NAD+ <=> Glutaryl-CoA + CO2 + NADH + H+ (R01933, EC 1.2.1.-). Catalysed by dihydrolipoyl dehydrogenase: lpdA; 2-oxoglutarate dehydrogenase E2 component (dihydrolipoamide succinyltransferase): odhB.
  Pyruvate => Acetyl-CoA. Pyruvate + CoA + NAD+ <=> Acetyl-CoA + CO2 + NADH + H+ (R00209, EC 1.2.1.104). Catalysed by pyruvate dehydrogenase E1 component: aceE (NYR63_04070); dihydrolipoyl dehydrogenase: lpdA; pyruvate dehydrogenase E2 component (dihydrolipoyllysine-residue acetyltransferase): aceF (NYR63_04065).
  3-Methyl-2-oxobutanoic acid => 2-Methylpropanoyl-CoA. 3-Methyl-2-oxobutanoic acid + CoA + NAD+ <=> 2-Methylpropanoyl-CoA + CO2 + NADH + H+ (R01210, EC 1.2.1.25). Catalysed by dihydrolipoyl dehydrogenase: lpdA.
  2-Oxobutanoate <=> (S)-2-Aminobutanoate. (S)-2-Aminobutanoate + 2-Oxoglutarate <=> 2-Oxobutanoate + L-Glutamate (R10991, EC 2.6.1.42). Catalysed by branched-chain amino acid aminotransferase: NYR63_00390.
  (S)-3-Methyl-2-oxopentanoic acid => (S)-2-Methylbutanoyl-CoA. (S)-3-Methyl-2-oxopentanoic acid + CoA + NAD+ <=> (S)-2-Methylbutanoyl-CoA + CO2 + NADH + H+ (R03171, EC 1.2.1.25). Catalysed by dihydrolipoyl dehydrogenase: lpdA.
  Oxaloacetate <=> L-Aspartate. L-Aspartate + 2-Oxoglutarate <=> Oxaloacetate + L-Glutamate (R00355, EC 2.6.1.1). Catalysed by aspartate aminotransferase: NYR63_03400.
  alpha-Isopropylmalate => (2R,3S)-3-Isopropylmalate. (2R,3S)-3-Isopropylmalate <=> alpha-Isopropylmalate (R10170, EC 4.2.1.33). Catalysed by 3-isopropylmalate/(R)-2-methylmalate dehydratase large subunit: leuC; 3-isopropylmalate/(R)-2-methylmalate dehydratase small subunit: leuD.
  (2R,3S)-3-Isopropylmalate => 4-Methyl-2-oxopentanoate. (2R,3S)-3-Isopropylmalate + NAD+ <=> 4-Methyl-2-oxopentanoate + CO2 + NADH + H+ (R10052, EC 1.1.1.85). Catalysed by 3-isopropylmalate dehydrogenase: leuB.
  4-Methyl-2-oxopentanoate <=> L-Leucine. L-Leucine + 2-Oxoglutarate <=> 4-Methyl-2-oxopentanoate + L-Glutamate (R01090, EC 2.6.1.42). Catalysed by branched-chain amino acid aminotransferase: NYR63_00390.
  4-Methyl-2-oxopentanoate => 3-Methylbutanoyl-CoA. 4-Methyl-2-oxopentanoate + CoA + NAD+ <=> 3-Methylbutanoyl-CoA + CO2 + NADH + H+ (R01651, EC 1.2.1.25). Catalysed by dihydrolipoyl dehydrogenase: lpdA.
  2-(2'-Methylthio)ethylmalic acid <=> 3-(2'-Methylthio)ethylmalic acid (R08620, EC 4.2.1.170). Catalysed by 3-isopropylmalate/(R)-2-methylmalate dehydratase large subunit: leuC.
  Links 2-Oxo-5-methylthiopentanoic acid and Homomethionine. 2-Oxo-5-methylthiopentanoic acid + L-Amino acid <=> Homomethionine + 2-Oxo acid (R08622, EC 2.6.1.-). Catalysed by branched-chain amino acid aminotransferase: NYR63_00390.
  2-(3'-Methylthio)propylmalic acid <=> 3-(3'-Methylthio)propylmalic acid (R08624, EC 4.2.1.170). Catalysed by 3-isopropylmalate/(R)-2-methylmalate dehydratase large subunit: leuC.
  Links 2-Oxo-6-methylthiohexanoic acid and Dihomomethionine. 2-Oxo-6-methylthiohexanoic acid + L-Amino acid <=> Dihomomethionine + 2-Oxo acid (R08626, EC 2.6.1.-). Catalysed by branched-chain amino acid aminotransferase: NYR63_00390.
  2-(4'-Methylthio)butylmalic acid <=> 3-(4'-Methylthio)butylmalic acid (R08628, EC 4.2.1.170). Catalysed by 3-isopropylmalate/(R)-2-methylmalate dehydratase large subunit: leuC.
  2-(5'-Methylthio)pentylmalic acid <=> 3-(5'-Methylthio)pentylmalic acid (R08634, EC 4.2.1.170). Catalysed by 3-isopropylmalate/(R)-2-methylmalate dehydratase large subunit: leuC.
  2-(6'-Methylthio)hexylmalic acid <=> 3-(6'-Methylthio)hexylmalic acid (R08641, EC 4.2.1.170). Catalysed by 3-isopropylmalate/(R)-2-methylmalate dehydratase large subunit: leuC.
  2-(7'-Methylthio)heptylmalic acid <=> 3-(7'-Methylthio)heptylmalic acid (R08645, EC 4.2.1.170). Catalysed by 3-isopropylmalate/(R)-2-methylmalate dehydratase large subunit: leuC.

This pathway is 2-Oxocarboxylic acid metabolism - Actinobacillus genomosp. 1.
KEGG pathway agp01210
Class: Pathway map

[Modules complete in this genome]
  Valine/isoleucine biosynthesis, pyruvate => valine / 2-oxobutanoate => isoleucine (M00019)
  Ornithine biosynthesis, glutamate => ornithine (M00028)
  Citrate cycle, second carbon oxidation, 2-oxoglutarate => oxaloacetate (M00011)
  Leucine biosynthesis, 2-oxoisovalerate => 2-oxoisocaproate (M00432)
  Pyruvate oxidation, pyruvate => acetyl-CoA (M00307)
